Pantothenate and CoA biosynthesis in Saccharomonospora viridis DSM 43017
Subsystem of KBase model GCF_000023865.1, a genome-scale metabolic model of Saccharomonospora viridis DSM 43017. It holds 11 reactions and 10 genes.
The model file names no subsystems; reactions are grouped by the subsystem or pathway that their identifiers have in BiGG, VMH, KEGG or MetaCyc, so a group may be only a fragment of its pathway.

1. ATP:pantothenate 4'-phosphotransferase (rxn12510_c0), EC 2.7.1.33
   ATP + PAN <=> ADP + H+ + 4-phosphopantothenate  (cytosol)
   Genes: SVIR_RS17400 or (SVIR_RS18785 and SVIR_RS00575)

2. (R)-4'-Phosphopantothenate:L-cysteine ligase (rxn09177_c0), EC 6.3.2.5
   CTP + L-Cysteine + 4-phosphopantothenate => PPi + CMP + 2 H+ + (R)-4'-Phosphopantothenoyl-L-cysteine  (cytosol)
   Genes: SVIR_RS07615

3. N-[(R)-4'-Phosphopantothenoyl]-L-cysteine carboxy-lyase (rxn02341_c0), EC 4.1.1.36
   H+ + (R)-4'-Phosphopantothenoyl-L-cysteine => CO2 + Phosphopantetheine  (cytosol)
   Genes: SVIR_RS07615

4. ATP:pantetheine-4'-phosphate adenylyltransferase (rxn02175_c0), EC 2.7.7.3
   ATP + Phosphopantetheine <=> PPi + Dephospho-CoA  (cytosol)
   Genes: SVIR_RS04605

5. ATP:dephospho-CoA 3'-phosphotransferase (rxn00100_c0), EC 2.7.1.24
   ATP + Dephospho-CoA => ADP + CoA + H+  (cytosol)
   Genes: SVIR_RS12650

6. (R)-4'-Phosphopantothenate:L-cysteine ligase (rxn12512_c0), EC 6.3.2.5, 6.3.2.51
   ATP + L-Cysteine + 4-phosphopantothenate => PPi + AMP + 2 H+ + (R)-4'-Phosphopantothenoyl-L-cysteine  (cytosol)
   Genes: SVIR_RS07615

7. (R)-Pantoate:NADP+ 2-oxidoreductase (rxn01790_c0), EC 1.1.1.169
   NADP + Pantoate <=> NADPH + H+ + 2-Dehydropantoate  (cytosol)
   Genes: SVIR_RS04325

8. 5,10-Methylenetetrahydrofolate:3-methyl-2-oxobutanoate hydroxymethyltransferase (rxn00912_c0), EC 2.1.2.11
   H2O + 3-Methyl-2-oxobutanoate + 5-10-Methylenetetrahydrofolate <=> Tetrahydrofolate + 2-Dehydropantoate  (cytosol)
   Genes: SVIR_RS03600

9. 2,3-Dihydroxy-3-methylbutanoate:NADP+ oxidoreductase (isomerizing) (rxn02186_c0), EC 1.1.1.86
   NADPH + H+ + ALCTT <=> NADP + 2,3-Dihydroxy-isovalerate  (cytosol)
   Genes: SVIR_RS04325

10. 2,3-Dihydroxy-3-methylbutanoate hydro-lyase (rxn00898_c0), EC 4.2.1.9
   2,3-Dihydroxy-isovalerate => H2O + 3-Methyl-2-oxobutanoate  (cytosol)
   Genes: SVIR_RS04305 and SVIR_RS04130

11. CoA:apo-[acyl-carrier-protein] pantetheinephosphotransferase (rxn06023_c0), EC 2.7.8.-, 2.7.8.7
   CoA + apo-ACP => Adenosine 3-5-bisphosphate + ACP  (cytosol)